pyrimidine deoxyribonucleosides degradation in Brevundimonas naejangsanensis
Subsystem of Brevundimonas-naejangsanensis (paromita98/RECONSTRUCTION-OF-GENOME-SCALE-METABOLIC-MODEL), a genome-scale metabolic model of Brevundimonas naejangsanensis. It holds 6 reactions.

1. Cytidine aminohydrolase (rxn01368_c0), EC 3.5.4.5, 3.5.4.14
   H2O + H+ + Cytidine → NH3 + Uridine  (cytosol)

2. Deoxyguanosine:orthophosphate ribosyltransferase (rxn01446_c0), EC 2.4.2.1
   Phosphate + Deoxyguanosine ⇌ Guanine + deoxyribose-1-phosphate  (cytosol)

3. deoxyuridine:orthophosphate 2-deoxy-D-ribosyltransferase (rxn01799_c0), EC 2.4.2.1
   Phosphate + Deoxyuridine ⇌ Uracil + deoxyribose-1-phosphate  (cytosol)

4. Deoxyinosine:orthophosphate ribosyltransferase (rxn01985_c0), EC 2.4.2.1
   Phosphate + Deoxyinosine ⇌ HYXN + deoxyribose-1-phosphate  (cytosol)

5. Deoxycytidine aminohydrolase (rxn01800_c0), EC 3.5.4.5, 3.5.4.14
   H2O + H+ + Deoxycytidine → NH3 + Deoxyuridine  (cytosol)

6. 5'-deoxy-5-fluorocytidine aminohydrolase (rxn11749_c0), EC 3.5.4.5, 3.5.4.14
   H2O + H+ + 5'-Deoxy-5-fluorocytidine → NH3 + Doxifluridine  (cytosol)